Shigella flexneri 2a str. 2457T (cnapy-org/metabolic-pathway-maps): Transport
Organism: Shigella flexneri 2a str. 2457T
16 reactions and 14 genes.

reaction | equation | compartment | EC | gene rule | PMID
Glycine betaine transport via proton symport (periplasm) | Glycine betaine [periplasm] + H+ [periplasm] → Glycine betaine [cytosol] + H+ [cytosol] | several | - | proP [S3618] | -
Glycine betaine transport via proton symport (periplasm) | Glycine betaine [periplasm] + H+ [periplasm] ⇌ Glycine betaine [cytosol] + H+ [cytosol] | several | - | proP [S3618] | -
Octadecenoate transport via proton symport | H+ [periplasm] + Octadecenoate (n-C18:1) [periplasm] → H+ [cytosol] + Octadecenoate (n-C18:1) [cytosol] | several | - | vacJ [S2559] | -
Hexadecanoate transport via proton symport | H+ [periplasm] + Hexadecanoate (n-C16:0) [periplasm] → H+ [cytosol] + Hexadecanoate (n-C16:0) [cytosol] | several | - | fadL [S2557] | -
1-deoxy-d-xyluose transport | 1-deoxy-D-xylulose [extracellular space] ⇌ 1-deoxy-D-xylulose [periplasm] | several | - | ompN or phoE [S0310] or ompC [S2429] | -
Chitobiose transport via PTS | Chitobiose [periplasm] + Phosphoenolpyruvate [cytosol] → Chitobiose-6-phosphate [cytosol] + Pyruvate [cytosol] | several | - | ptsH [S2616] and celA [S1605] and celC [S1607] and chbC and ptsI [S2617] | - Closed in the default model.
Nicotinamide riboside transport | N Ribosylnicotinamide [periplasm] → N Ribosylnicotinamide [cytosol] | several | - | pnuC [S0561] | -
Octadecanoate transport via proton symport | H+ [periplasm] + Octadecanoate (n-C18:0) [periplasm] → H+ [cytosol] + Octadecanoate (n-C18:0) [cytosol] | several | - | vacJ [S2559] | -
L-gulonate transport | L-gulonate [extracellular space] ⇌ L-gulonate [periplasm] | several | - | ompN or phoE [S0310] or ompC [S2429] | -
Tetradecanoate transport via proton symport | H+ [periplasm] + Tetradecanoate (n-C14:0) [periplasm] → H+ [cytosol] + Tetradecanoate (n-C14:0) [cytosol] | several | - | yfdC [S2560] | -
Dodecanoate transport via proton symport | Dodecanoate (n-C12:0) [periplasm] + H+ [periplasm] → Dodecanoate (n-C12:0) [cytosol] + H+ [cytosol] | several | - | yfdC [S2560] | -
Myo-inositol transport | H+ [periplasm] + Myo-Inositol [periplasm] → H+ [cytosol] + Myo-Inositol [cytosol] | several | - | - | -
Inositol transport in via proton symport | H+ [extracellular space] + Myo-Inositol [extracellular space] ⇌ H+ [cytosol] + Myo-Inositol [cytosol] | several | - | - | -
Tricarballylate transport into periplasm | Tricarballylate [extracellular space] → Tricarballylate [periplasm] | several | - | - | -
L-leucine transport in via sodium symport | L-Leucine [periplasm] + Sodium [periplasm] ⇌ L-Leucine [cytosol] + Sodium [cytosol] | several | - | brnQ [S0346] | -
4-hydroxy-L-threonine transport | 4-Hydroxy-L-threonine [extracellular space] ⇌ 4-Hydroxy-L-threonine [periplasm] | several | - | ompN or phoE [S0310] or ompC [S2429] | -

Genes: proP, vacJ, fadL, ompN, phoE, ompC, ptsH, celA, celC, chbC, ptsI, pnuC, yfdC, brnQ